AGORA2 Salmonella enterica subsp enterica serovar Montevideo str SARB30: Primary amine metabolism
Organism: Salmonella enterica subsp enterica serovar Montevideo str SARB30
3 reactions and 3 genes.

reaction | equation | compartment | EC | gene rule | PMID
OPMNHL: Octopamine hydro-lyase (deaminating) | p-Hydroxyphenylethanolamine ⇌ (4-hydroxyphenyl)acetaldehyde + Ammonium | cytosol | - | SEEM030_RS24725 or WP_001530644.1 | -
FTMAORi: NADH:trimethylamine-N-oxide oxidoreductase, irreversible | FAD + H2O + trimethylamine → FADH2 + H+ + Trimethylamine N-oxide | cytosol | - | SEEM030_RS46505 | -
NTMAORi: NADH:trimethylamine-N-oxide oxidorductase, irreversible | 2 H+ + NADH + Trimethylamine N-oxide → H2O + NAD+ + trimethylamine | cytosol | - | SEEM030_RS46505 | -